# Mycolic acid biosynthesis - Streptococcus mutans UA159-FR
KEGG pathway smua00074
Organism: Streptococcus mutans UA159-FR (Prokaryotes > Bacteria > Bacilli > Streptococcus)
Genes are placed on KEGG's reference pathway by orthology. The organism may not use every step.
Class: Metabolism > Lipid metabolism

## Reactions
Malonyl-CoA + Acyl-carrier protein => Malonyl-[acyl-carrier protein]. Malonyl-CoA + Acyl-carrier protein <=> CoA + Malonyl-[acyl-carrier protein] (R01626, EC 2.3.1.39). Catalysed by [acyl-carrier-protein] S-malonyltransferase: fabD (SMUFR_1517).
Apo-[acyl-carrier protein] => Acyl-carrier protein. CoA + Apo-[acyl-carrier protein] <=> Adenosine 3',5'-bisphosphate + Acyl-carrier protein (R01625, EC 2.7.8.7). Catalysed by holo-[acyl-carrier protein] synthase: acpS (SMUFR_1599).
